MALME_3M (SysBioChalmers/EnzymeConstrained_humanModels): Beta-alanine metabolism
Organism: Homo sapiens
8 reactions and 12 genes.

1. HMR_4078, EC 1.5.3.17
   H2O + O2 + spermine => 3-amino-propanal + H2O2 + spermidine  (cytosol)
   Genes: SMOX

2. Aldehyde Dehydrogenase (NAD+) (HMR_4079), EC 1.2.1.3
   3-amino-propanal + H2O + NADP+ => beta-alanine + 2 H+ + NADPH  (cytosol)
   Genes: ALDH3A2 or ALDH2 or ALDH1B1 or ALDH9A1 or ALDH7A1

3. HMR_7993, EC 1.2.1.3
   3-amino-propanal + H2O + NAD+ => beta-alanine + 2 H+ + NADH  (cytosol)
   Genes: ALDH3A2 or ALDH2 or ALDH1B1 or ALDH9A1 or ALDH7A1

4. HMR_4174, EC 4.1.1.11, 4.1.1.15
   aspartate + H+ => beta-alanine + CO2  (cytosol)
   Genes: GAD1
   Evidence: PMID 10411630, 12887686, 1516767, 2878977, 6387051, 6707648

5. HMR_4330, EC 2.6.1.55, 2.6.1.19
   3-oxopropanoate + glutamate <=> AKG + beta-alanine  (mitochondria)
   Genes: ABAT
   Evidence: PMID 10447691, 23842, 3113494, 3132542, 4154214, 4719123, 7851425

6. HMR_4427, EC 3.4.13.3, 3.4.13.20
   carnosine + H2O => beta-alanine + histidine  (cytosol)
   Genes: CNDP2
   Evidence: PMID 2334521, 4026801

7. HMR_4689
   4-aminobutanal + H2O + NAD+ => 4-aminobutyrate + 2 H+ + NADH  (cytosol)
   Genes: ALDH9A1

8. HMR_4735, EC 4.2.1.17
   acrylyl-CoA + H2O <=> 3-hydroxypropionyl-CoA  (mitochondria)
   Genes: HADHA and EHHADH and ECHS1
   Evidence: PMID 10671535

Genes: SMOX, ALDH3A2, ALDH2, ALDH1B1, ALDH9A1, ALDH7A1, GAD1, ABAT, CNDP2, HADHA, EHHADH, ECHS1